One subsystem of AGORA2 Escherichia coli P0305260 12, a genome-scale metabolic model of Escherichia coli P0305260 12, version 2.01: 10 reactions and 16 genes.

reaction | equation | compartment | EC | gene rule | PMID
glutamate racemase | D-Glutamate <-> L-glutamate | cytosol | 5.1.1.3 | 1116086.3.4217.peg | -
4-aminobutyrate transaminase | 4-Aminobutanoate + 2-Oxoglutarate <-> L-glutamate + Succinic semialdehyde | cytosol | 2.6.1.19 | ECP030526012_RS14480 or ECP030526012_RS07380 | -
L-Alanine Transaminase | 2-Oxoglutarate + L-alanine <-> L-glutamate + Pyruvate | cytosol | 2.6.1.2 | 1116086.3.2504.peg | -
Glutamine Synthetase | ATP + L-glutamate + Ammonium -> ADP + L-glutamine + H+ + phosphate | cytosol | 6.3.1.2 | 1116086.3.4108_18.peg | -
glutaminase | L-glutamine + H2O -> L-glutamate + Ammonium | cytosol | 1.4.1.13, 1.4.7.1, 3.5.1.2, 3.5.1.38, 4.3.3.6, 6.3.4.2, 6.3.5.2, 6.3.5.4, 6.3.5.5 | 1116086.3.1624.peg or 1116086.3.480.peg | -
Glutamate Decarboxylase | L-glutamate + H+ -> 4-Aminobutanoate + CO2 | cytosol | 4.1.1.15 | ECP030526012_RS18910 or ECP030526012_RS08075 or ECP030526012_RS08080 | -
L-Glutamate:NADP+ oxidoreductase (transaminating) | 2 L-glutamate + NADP+ <-> 2-Oxoglutarate + L-glutamine + H+ + NADPH | cytosol | 1.4.1.13 | (ECP030526012_RS17390 or ECP030526012_RS14380) and ECP030526012_RS17385 | -
glutamate synthase (NADH2) | 2-Oxoglutarate + L-glutamine + H+ + NADH -> 2 L-glutamate + NAD+ | cytosol | 1.4.1.13 | 1116086.3.3446_1.peg or 1116086.3.3447_2.peg | -
1-pyrroline-5-carboxylate dehydrogenase | 1-Pyrroline-5-carboxylate + 2 H2O + NAD+ -> L-glutamate + H+ + NADH | cytosol | 1.5.1.12 | ECP030526012_RS05275 | -
1-pyrroline-5-carboxylate dehydrogenase | L-Glutamate 5-semialdehyde + H2O + NAD+ -> L-glutamate + 2 H+ + NADH | cytosol | 1.5.1.12 | ECP030526012_RS05275 | -

Genes: ECP030526012_RS14480, ECP030526012_RS07380, 1116086.3.2504.peg, 1116086.3.4108_18.peg, ECP030526012_RS18910, ECP030526012_RS08075, ECP030526012_RS08080, 1116086.3.1624.peg, 1116086.3.480.peg, ECP030526012_RS17390, ECP030526012_RS14380, ECP030526012_RS17385, 1116086.3.4217.peg, 1116086.3.3446_1.peg, 1116086.3.3447_2.peg, ECP030526012_RS05275

Subsystem: Glutamate metabolism